Pantothenate and CoA biosynthesis in Lacticaseibacillus rhamnosus
Subsystem of Lactobacillus rhamnosus E800 (Tjmoutinho/Lactobacillus), a genome-scale metabolic model of Lacticaseibacillus rhamnosus. It holds 10 reactions and 6 genes.
The model file names no subsystems; reactions are grouped by the subsystem or pathway that their identifiers have in BiGG, VMH, KEGG or MetaCyc, so a group may be only a fragment of its pathway.

reaction | equation | compartment | EC | gene rule | PMID
rxn06023_c: CoA:apo-[acyl-carrier-protein] pantetheinephosphotransferase | CoA + apo-ACP ⇌ Adenosine 3-5-bisphosphate + ACP | cytosol | 2.7.8.-, 2.7.8.7 | 1457191_._3_._peg_._2077 | -
rxn12510_c: ATP:pantothenate 4'-phosphotransferase | ATP + PAN ⇌ ADP + H+ + 4-phosphopantothenate | cytosol | 2.7.1.33 | 1457191_._3_._peg_._2882 or 1457191_._3_._peg_._2882 | -
rxn09177_c: (R)-4'-Phosphopantothenate:L-cysteine ligase | CTP + L-Cysteine + 4-phosphopantothenate → PPi + CMP + 2 H+ + (R)-4'-Phosphopantothenoyl-L-cysteine | cytosol | 6.3.2.5 | 1457191_._3_._peg_._606 | -
rxn03047_c: ATP:pantothenate 4'-phosphotransferase | ATP + N-Pantothenoylcysteine ⇌ ADP + H+ + (R)-4'-Phosphopantothenoyl-L-cysteine | cytosol | 2.7.1.33 | 1457191_._3_._peg_._2882 | -
rxn02341_c: N-[(R)-4'-Phosphopantothenoyl]-L-cysteine carboxy-lyase | H+ + (R)-4'-Phosphopantothenoyl-L-cysteine → CO2 + Phosphopantetheine | cytosol | 4.1.1.36 | 1457191_._3_._peg_._606 and 1457191_._3_._peg_._606 | -
rxn02175_c: ATP:pantetheine-4'-phosphate adenylyltransferase | ATP + Phosphopantetheine ⇌ PPi + Dephospho-CoA | cytosol | 2.7.7.3 | 1457191_._3_._peg_._1525 | -
rxn00100_c: ATP:dephospho-CoA 3'-phosphotransferase | ATP + Dephospho-CoA → ADP + CoA + H+ | cytosol | 2.7.1.24 | 1457191_._3_._peg_._697 | -
rxn02128_c: ATP:pantothenate 4'-phosphotransferase | ATP + Pantetheine ⇌ ADP + H+ + Phosphopantetheine | cytosol | 2.7.1.33, 2.7.1.34 | 1457191_._3_._peg_._2882 | -
rxn12512_c: (R)-4'-Phosphopantothenate:L-cysteine ligase | ATP + L-Cysteine + 4-phosphopantothenate → PPi + AMP + 2 H+ + (R)-4'-Phosphopantothenoyl-L-cysteine | cytosol | 6.3.2.5, 6.3.2.51 | 1457191_._3_._peg_._606 | -
rxn00912_c: 5,10-Methylenetetrahydrofolate:3-methyl-2-oxobutanoate hydroxymethyltransferase | H2O + 3-Methyl-2-oxobutanoate + 5-10-Methylenetetrahydrofolate ⇌ Tetrahydrofolate + 2-Dehydropantoate | cytosol | 2.1.2.11 | 1457191_._3_._peg_._746 | -